# Degradation of aromatic compounds - Mycolicibacterium parafortuitum
KEGG pathway mpat01220
Organism: Mycolicibacterium parafortuitum (Prokaryotes > Bacteria > Actinomycetota > Mycolicibacterium)
Derived from the reference map by orthology, which does not show that the pathway is active here.
Only part of this genome's gene assignments is listed here.
Class: Pathway map

Microorganisms are known to be capable of degrading diverse chemical substances including man-made chemicals in the environment that are mostly aromatic compounds. This diagram illustrates combination patterns of reaction modules for biodegradation of aromatic compounds, consisting of three main types of ring dihydroxylation modules, followed by meta- or ortho-cleavage modules, together with an optional preprocessing module for converting methyl group to carboxyl group on the aromatic ring.

Trans-cinnamate degradation, trans-cinnamate => acetyl-CoA (module M00545, complete in this genome)
1) trans-Cinnamate => cis-3-(3-Carboxyethenyl)-3,5-cyclohexadiene-1,2-diol. trans-Cinnamate + Oxygen + NADH + H+ <=> cis-3-(3-Carboxyethenyl)-3,5-cyclohexadiene-1,2-diol + NAD+ (R06783, EC 1.14.12.19). Catalysed by 3-phenylpropionate/trans-cinnamate dioxygenase ferredoxin reductase component: MPNTM1_00173.
2) cis-3-(3-Carboxyethenyl)-3,5-cyclohexadiene-1,2-diol => trans-2,3-Dihydroxycinnamate. Reaction R06785.
3) From the substrate of step 1: trans-Cinnamate => trans-3-Hydroxycinnamate. Reaction R06781.
4) trans-3-Hydroxycinnamate => trans-2,3-Dihydroxycinnamate. trans-3-Hydroxycinnamate + Oxygen + NADH + H+ <=> trans-2,3-Dihydroxycinnamate + H2O + NAD+ (R06787, EC 1.14.13.127). Catalysed by 3-(3-hydroxy-phenyl)propionate hydroxylase: mhpA_1 (MPNTM1_02967), mhpA_2 (MPNTM1_05201).
5) trans-2,3-Dihydroxycinnamate => 2-Hydroxy-6-ketononatrienedioate. Reaction R06788.
6) 2-Hydroxy-6-ketononatrienedioate => 2-Hydroxy-2,4-pentadienoate. 2-Hydroxy-6-ketononatrienedioate + H2O <=> 2-Hydroxy-2,4-pentadienoate + Fumarate (R06789, EC 3.7.1.14). Catalysed by 2-hydroxy-6-oxonona-2,4-dienedioate hydrolase: MPNTM1_02966.
7) 2-Hydroxy-2,4-pentadienoate => 4-Hydroxy-2-oxopentanoate. Reaction R02601.
8) 4-Hydroxy-2-oxopentanoate => Acetaldehyde. Acetaldehyde + Pyruvate <=> 4-Hydroxy-2-oxopentanoate (R00750, EC 4.1.3.39). Catalysed by 4-hydroxy 2-oxovalerate aldolase: bphI-2 (MPNTM1_01982).
9) Acetaldehyde => Acetyl-CoA. Acetaldehyde + CoA + NAD+ <=> Acetyl-CoA + NADH + H+ (R00228, EC 1.2.1.10). Catalysed by acetaldehyde dehydrogenase: mhpF (MPNTM1_01981).

Catechol ortho-cleavage, catechol => 3-oxoadipate (module M00568, partly present)
1) Catechol => cis,cis-Muconate. Catechol + Oxygen <=> cis,cis-Muconate (R00817, EC 1.13.11.1). Catalysed by catechol 1,2-dioxygenase: catA (MPNTM1_01810).
2) cis,cis-Muconate => (S)-5-Oxo-2,5-dihydrofuran-2-acetate. Reaction R06989.
3) (S)-5-Oxo-2,5-dihydrofuran-2-acetate => 2-Oxo-2,3-dihydrofuran-5-acetate. Reaction R06990.
4) 2-Oxo-2,3-dihydrofuran-5-acetate => 3-Oxoadipate. 2-Oxo-2,3-dihydrofuran-5-acetate + H2O <=> 3-Oxoadipate (R02991, EC 3.1.1.24). Catalysed by 3-oxoadipate enol-lactonase: pcaD (MPNTM1_01801).

Further reactions
  Succinate + 2-Hydroxy-2,4-pentadienoate => 2-Hydroxy-6-oxonona-2,4-diene-1,9-dioate. 2-Hydroxy-2,4-pentadienoate + Succinate <=> 2-Hydroxy-6-oxonona-2,4-diene-1,9-dioate + H2O (R02603, EC 3.7.1.14). Catalysed by 2-hydroxy-6-oxonona-2,4-dienedioate hydrolase: MPNTM1_02966.
  4-Methylcatechol => 3-Methyl-cis,cis-hexadienedioate. 4-Methylcatechol + Oxygen <=> 3-Methyl-cis,cis-hexadienedioate (R05299, EC 1.13.11.1). Catalysed by catechol 1,2-dioxygenase: catA.
  3,4-Dihydroxybenzoate => 3-Carboxy-cis,cis-muconate. 3,4-Dihydroxybenzoate + Oxygen <=> 3-Carboxy-cis,cis-muconate (R01631, EC 1.13.11.3). Catalysed by protocatechuate 3,4-dioxygenase, alpha subunit: pcaG (MPNTM1_05395); protocatechuate 3,4-dioxygenase, beta subunit: pcaH (MPNTM1_05396).
  3-Carboxy-cis,cis-muconate => 2-Carboxy-2,5-dihydro-5-oxofuran-2-acetate. 2-Carboxy-2,5-dihydro-5-oxofuran-2-acetate <=> 3-Carboxy-cis,cis-muconate (R03307, EC 5.5.1.2). Catalysed by 3-carboxy-cis,cis-muconate cycloisomerase: pcaB (MPNTM1_05394).
  3-(3-Hydroxyphenyl)propanoic acid => 3-(2,3-Dihydroxyphenyl)propanoate. 3-(3-Hydroxyphenyl)propanoic acid + Oxygen + NADH + H+ <=> 3-(2,3-Dihydroxyphenyl)propanoate + H2O + NAD+ (R06786, EC 1.14.13.127). Catalysed by 3-(3-hydroxy-phenyl)propionate hydroxylase: mhpA_1, mhpA_2.
  Phenylpropanoate => cis-3-(Carboxy-ethyl)-3,5-cyclo-hexadiene-1,2-diol. Phenylpropanoate + Oxygen + NADH + H+ <=> cis-3-(Carboxy-ethyl)-3,5-cyclo-hexadiene-1,2-diol + NAD+ (R06782, EC 1.14.12.19). Catalysed by 3-phenylpropionate/trans-cinnamate dioxygenase ferredoxin reductase component: MPNTM1_00173.

Modules complete in this genome
  Trans-cinnamate degradation, trans-cinnamate => acetyl-CoA (M00545)
